One subsystem of Burkholderia.gladioli_18_model (LanCong07/maize), a genome-scale metabolic model of Burkholderia gladioli: 4 reactions and 2 genes.
The model file names no subsystems; reactions are grouped by the subsystem or pathway that their identifiers have in BiGG, VMH, KEGG or MetaCyc, so a group may be only a fragment of its pathway.

1. Galactarate dehydratase, EC 4.2.1.42
   D Galactarate => 5 Dehydro 4 deoxy D glucarate + H2O  (cytosol)
   Genes: bin1_SPAdes_re_assembly_contigs_fa_85
   Rhea 16005, 16006; KEGG R05608; MetaNetX MNXR99955

2. 5 dehydro 4 deoxyglucarate dehydratase
   5 Dehydro 4 deoxy D glucarate + H+ => 2 5 Dioxopentanoate + CO2 + H2O  (cytosol)
   MetaNetX MNXR97069

3. Glucarate dehydratase, EC 4.2.1.40
   D-Glucarate => 5 Dehydro 4 deoxy D glucarate + H2O  (cytosol)
   Genes: bin1_SPAdes_re_assembly_contigs_fa_124
   Rhea 14573, 14574; KEGG R02752; MetaNetX MNXR100220

4. Methyl cis aconitase
   2-Methylcitrate <=> Methylisocitrate  (cytosol)
   MetaNetX MNXR95385

Genes: bin1_SPAdes_re_assembly_contigs_fa_85, bin1_SPAdes_re_assembly_contigs_fa_124

Subsystem: Carbohydrates and related molecules